Transport, endoplasmic reticular in Homo sapiens
Subsystem of reconB (resendislab/Modeling_Heterogeneity_Cancer_Metabolism_MICOM), a genome-scale metabolic model of Homo sapiens. It holds 27 reactions and 2 genes.

1. S-Adenosyl-L-homocysteine intracellular diffusion (AHCYStr)
   S-adenosyl-L-homocysteine [cytoplasm] <=> S-adenosyl-L-homocysteine [endoplasmic reticulum]

2. S-Adenosyl-L-methionine intracellular diffusion (AMETr)
   S-adenosyl-L-methionine [cytoplasm] <=> S-adenosyl-L-methionine [endoplasmic reticulum]

3. AMP/ATP transporter, endoplasmic reticulum (ATP2ter)
   ATP(4-) [cytoplasm] + AMP(2-) [endoplasmic reticulum] <=> AMP(2-) [cytoplasm] + ATP(4-) [endoplasmic reticulum]

4. CO2 endoplasmic reticular transport via diffusion (CO2ter)
   carbon dioxide [cytoplasm] <=> carbon dioxide [endoplasmic reticulum]

5. COA transporter, endoplasmic reticulum (COAtr)
   coenzyme A(4-) [cytoplasm] <=> coenzyme A(4-) [endoplasmic reticulum]

6. FADH2 transporter, endoplasmic reticulum (FADH2tru)
   FADH2(2-) [cytoplasm] => FADH2(2-) [endoplasmic reticulum]
   Note: diffusion - but unidirectional uptake into ER (to avoid loops w/ NAD/NADP) NJ

7. FAD transporter, endoplasmic reticulum (FADtru)
   FAD [endoplasmic reticulum] => FAD [cytoplasm]
   Note: diffusion - but unidirectional output from ER (to avoid loops w/ NAD/NADP) NJ

8. FOR transporter, endoplasmic reticulum (FORtr)
   formate [cytoplasm] <=> formate [endoplasmic reticulum]

9. glucose transport, endoplasmic reticulum (GLCter)
   D-glucopyranose [cytoplasm] <=> D-glucopyranose [endoplasmic reticulum]
   Evidence: PMID 11879177

10. glucuronate endoplasmic reticular transport (GLCURter)
   D-glucuronate [cytoplasm] => D-glucuronate [endoplasmic reticulum]

11. L-gulonate endoplasmic reticular export (GULNter)
   L-gulonate [endoplasmic reticulum] => L-gulonate [cytoplasm]

12. H2O endoplasmic reticulum transport (H2Oter)
   water [cytoplasm] <=> water [endoplasmic reticulum]

13. H transporter, endoplasmic reticulum (Htr)
   proton [cytoplasm] <=> proton [endoplasmic reticulum]

14. NADH transporter, endoplasmic reticulum (NADHtru)
   NADH(2-) [cytoplasm] => NADH(2-) [endoplasmic reticulum]
   Note: diffusion - but unidirectional uptake into ER (to avoid loops w/ NAD/NADP) NJ

15. NADPH transporter, endoplasmic reticulum (NADPHtru)
   NADPH(4-) [cytoplasm] => NADPH(4-) [endoplasmic reticulum]
   Note: diffusion - but unidirectional uptake into ER (to avoid loops w/ NAD/NADP) NJ

16. NADP transporter, endoplasmic reticulum (NADPtru)
   NADP(3-) [endoplasmic reticulum] => NADP(3-) [cytoplasm]
   Note: diffusion - but unidirectional output from ER (to avoid loops w/ NAD/NADP) NJ

17. NAD transporter, endoplasmic reticulum (NADtru)
   NAD(1-) [endoplasmic reticulum] => NAD(1-) [cytoplasm]
   Note: diffusion - but unidirectional output from ER (to avoid loops w/ NAD/NADP) NJ

18. O2  transport, endoplasmic reticulum (O2ter)
   dioxygen [cytoplasm] <=> dioxygen [endoplasmic reticulum]

19. phosphatidylcholine scramblase (PCHOL_HSter)
   phosphatidylcholine [cytoplasm] <=> phosphatidylcholine [endoplasmic reticulum]
   Evidence: PMID 10856717

20. phosphatidylethanolamine scramblase (PE_HSter)
   phosphatidylethanolamine [cytoplasm] <=> phosphatidylethanolamine [endoplasmic reticulum]
   Evidence: PMID 10856717, 15311932

21. Diphosphate transporter, endoplasmic reticulum (PPItr)
   diphosphate(3-) [cytoplasm] <=> diphosphate(3-) [endoplasmic reticulum]

22. Free diffusion (r0840)
   alpha-D-ribofuranose 5-phosphate [cytoplasm] <=> alpha-D-ribofuranose 5-phosphate [endoplasmic reticulum]
   Evidence: PMID 7419607

23. Free diffusion (r0841)
   D-ribulose 5-phosphate(2-) [cytoplasm] <=> D-ribulose 5-phosphate(2-) [endoplasmic reticulum]
   Evidence: PMID 16756494

24. Major Facilitator(MFS) TCDB:2.A.1.4.5 (r2473)
   hydrogenphosphate [endoplasmic reticulum] + D-glucopyranose 6-phosphate(2-) [cytoplasm] => hydrogenphosphate [cytoplasm] + D-glucopyranose 6-phosphate(2-) [endoplasmic reticulum]
   Genes: SLC37A4 [HGNC:4061]
   Evidence: PMID 12811562

25. transport of palmitoyl coA into the enterocytes (PMTCOAFABP1tc)
   palmitoyl-CoA(4-) [cytoplasm] <=> palmitoyl-CoA(4-) [endoplasmic reticulum]
   Genes: FABP1 [HGNC:3555]
   Evidence: PMID 9054409, 20522896, 19280719, 9082452, 9555061
   Note: crystal structure of LFAB revealed 2 binding sites (in contrast to IFAB which has 1:1 stoichiometry) for oleate (PMID: 9054409). LFAB is expressed in liver, kidney, intestine, pancreas, stomach and lung (PMCID: PMC2670638). Once the long chain fatty acids enter the enterocytes, bind to the FABP reversibly, for transport into the E.R. to reconstitute triacylglycerols (PMID: 20522896, PMID: 19280719).

26. transport of cholesterol into the cytosol (CHSTEROLtrc)
   cholesterol [endoplasmic reticulum] <=> cholesterol [cytoplasm]
   Evidence: PMID 11229876
   Note: newly synthesized cholesterol may either be incorporated into membrane or transported out of enterocytes.

27. transport of Farnesyl diphosphate into the endoplasmic reticulum (FRDPtcr)
   2-trans,6-trans-farnesyl diphosphate(3-) [cytoplasm] <=> 2-trans,6-trans-farnesyl diphosphate(3-) [endoplasmic reticulum]
   Note: required for cholesterol synthesis in E.R.

Genes: SLC37A4, FABP1